One subsystem of Andres (Talon-Jost/SynCom), a genome-scale metabolic model of an organism or community that the file does not name: 33 reactions and 1 gene.

1. CDPdiacylglycerol:sn-glycerol-3-phosphate 3-phosphatidyltransferase, EC 2.7.8.5
   Glycerol-3-phosphate + CDP-diacylglycerol <=> CMP + Phosphatidylglycerophosphate  (cytosol)
   Genes: gnl_DSMZ_unitig_0_quiver_consensus_4118255_4117698

2. Phosphatidylglycerophosphate phosphohydrolase, EC 3.1.3.27
   H2O + Phosphatidylglycerophosphate => Phosphate + H+ + Phosphatidylglycerol  (cytosol)

3. Phosphatidylglycerol phosphate phosphatase (Ecoli), EC 3.1.3.27
   H2O + Phosphatidylglycerophosphate => Phosphate + H+ + Phospatidylglycerol (Ecoli)  (cytosol)

4. Phosphatidylglycerol synthase (n-C12:0), EC 2.7.8.5
   Glycerol-3-phosphate + CDP-1,2-didodecanoylglycerol => CMP + Phosphatidylglycerophosphate didodecanoyl  (cytosol)
   Genes: gnl_DSMZ_unitig_0_quiver_consensus_4118255_4117698

5. phosphatidylglycerol phosphate phosphatase (n-C14:0), EC 3.1.3.27
   H2O + Phosphatidylglycerophosphate didodecanoyl => Phosphate + H+ + Phosphatidylglycerol didodecanoyl  (cytosol)

6. Phosphatidylglycerol synthase (n-C14:0), EC 2.7.8.5
   Glycerol-3-phosphate + CDP-1,2-ditetradecanoylglycerol => CMP + Phosphatidylglycerophosphate ditetradecanoyl  (cytosol)
   Genes: gnl_DSMZ_unitig_0_quiver_consensus_4118255_4117698

7. phosphatidylglycerol phosphate phosphatase (n-C14:0), EC 3.1.3.27
   H2O + Phosphatidylglycerophosphate ditetradecanoyl => Phosphate + H+ + Phosphatidylglycerol ditetradecanoyl  (cytosol)

8. Phosphatidylglycerol synthase (n-C14:1), EC 2.7.8.5
   Glycerol-3-phosphate + CDP-1,2-ditetradec-7-enoylglycerol => CMP + Phosphatidylglycerophosphate ditetradec-7-enoyl  (cytosol)
   Genes: gnl_DSMZ_unitig_0_quiver_consensus_4118255_4117698

9. phosphatidylglycerol phosphate phosphatase (n-C14:1), EC 3.1.3.27
   H2O + Phosphatidylglycerophosphate ditetradec-7-enoyl => Phosphate + H+ + Phosphatidylglycerol ditetradec-7-enoyl  (cytosol)

10. Phosphatidylglycerol synthase (n-C16:0), EC 2.7.8.5
   Glycerol-3-phosphate + CDP-1,2-dihexadecanoylglycerol => CMP + Phosphatidylglycerophosphate dihexadecanoyl  (cytosol)
   Genes: gnl_DSMZ_unitig_0_quiver_consensus_4118255_4117698

11. phosphatidylglycerol phosphate phosphatase (n-C16:0), EC 3.1.3.27
   H2O + Phosphatidylglycerophosphate dihexadecanoyl => Phosphate + H+ + Phosphatidylglycerol dihexadecanoyl  (cytosol)

12. Phosphatidylglycerol synthase (n-C16:1), EC 2.7.8.5
   Glycerol-3-phosphate + CDP-1,2-dihexadec-9-enoylglycerol => CMP + Phosphatidylglycerophosphate dihexadec-9-enoyl  (cytosol)
   Genes: gnl_DSMZ_unitig_0_quiver_consensus_4118255_4117698

13. phosphatidylglycerol phosphate phosphatase (n-C16:1), EC 3.1.3.27
   H2O + Phosphatidylglycerophosphate dihexadec-9-enoyl => Phosphate + H+ + Phosphatidylglycerol dihexadec-9-enoyl  (cytosol)

14. Phosphatidylglycerol synthase (n-C18:0), EC 2.7.8.5
   Glycerol-3-phosphate + CDP-1,2-dioctadecanoylglycerol => CMP + Phosphatidylglycerophosphate dioctadecanoyl  (cytosol)
   Genes: gnl_DSMZ_unitig_0_quiver_consensus_4118255_4117698

15. phosphatidylglycerol phosphate phosphatase (n-C18:0), EC 3.1.3.27
   H2O + Phosphatidylglycerophosphate dioctadecanoyl => Phosphate + H+ + Phosphatidylglycerol dioctadecanoyl  (cytosol)

16. Phosphatidylglycerol synthase (n-C18:1), EC 2.7.8.5
   Glycerol-3-phosphate + CDP-1,2-dioctadec-11-enoylglycerol => CMP + Phosphatidylglycerophosphate dioctadec-11-enoyl  (cytosol)
   Genes: gnl_DSMZ_unitig_0_quiver_consensus_4118255_4117698

17. phosphatidylglycerol phosphate phosphatase (n-C18:1), EC 3.1.3.27
   H2O + Phosphatidylglycerophosphate dioctadec-11-enoyl => Phosphate + H+ + Phosphatidylglycerol dioctadec-11-enoyl  (cytosol)

18. isoheptadecanoyl-CDPdiacylglycerol:sn-glycerol-3-phosphate 3-phosphatidyltransferase, EC 2.7.8.5
   Glycerol-3-phosphate + CDP-1,2-diisoheptadecanoylglycerol <=> CMP + Diisoheptadecanoylphosphatidylglycerophosphate  (cytosol)
   Genes: gnl_DSMZ_unitig_0_quiver_consensus_4118255_4117698

19. isoheptadecanoyl-Phosphatidylglycerophosphate phosphohydrolase, EC 3.1.3.27
   H2O + Diisoheptadecanoylphosphatidylglycerophosphate => Phosphate + H+ + Diisoheptadecanoylphosphatidylglycerol  (cytosol)

20. anteisoheptadecanoyl-CDPdiacylglycerol:sn-glycerol-3-phosphate 3-phosphatidyltransferase, EC 2.7.8.5
   Glycerol-3-phosphate + CDP-1,2-dianteisoheptadecanoylglycerol <=> CMP + Dianteisoheptadecanoylphosphatidylglycerophosphate  (cytosol)
   Genes: gnl_DSMZ_unitig_0_quiver_consensus_4118255_4117698

21. anteisoheptadecanoyl-Phosphatidylglycerophosphate phosphohydrolase, EC 3.1.3.27
   H2O + Dianteisoheptadecanoylphosphatidylglycerophosphate => Phosphate + H+ + Dianteisoheptadecanoylphosphatidylglycerol  (cytosol)

22. isotetradecanoyl-CDPdiacylglycerol:sn-glycerol-3-phosphate 3-phosphatidyltransferase, EC 2.7.8.5
   Glycerol-3-phosphate + CDP-1,2-diisotetradecanoylglycerol <=> CMP + Diisotetradecanoylphosphatidylglycerophosphate  (cytosol)
   Genes: gnl_DSMZ_unitig_0_quiver_consensus_4118255_4117698

23. isotetradecanoyl-Phosphatidylglycerophosphate phosphohydrolase, EC 3.1.3.27
   H2O + Diisotetradecanoylphosphatidylglycerophosphate => Phosphate + H+ + Diisotetradecanoylphosphatidylglycerol  (cytosol)

24. isopentadecanoyl-CDPdiacylglycerol:sn-glycerol-3-phosphate 3-phosphatidyltransferase, EC 2.7.8.5
   Glycerol-3-phosphate + CDP-1,2-diisopentadecanoylglycerol <=> CMP + Diisopentadecanoylphosphatidylglycerophosphate  (cytosol)
   Genes: gnl_DSMZ_unitig_0_quiver_consensus_4118255_4117698

25. isopentadecanoyl-Phosphatidylglycerophosphate phosphohydrolase, EC 3.1.3.27
   H2O + Diisopentadecanoylphosphatidylglycerophosphate => Phosphate + H+ + Diisopentadecanoylphosphatidylglycerol  (cytosol)

26. anteisopentadecanoyl-CDPdiacylglycerol:sn-glycerol-3-phosphate 3-phosphatidyltransferase, EC 2.7.8.5
   Glycerol-3-phosphate + CDP-1,2-dianteisopentadecanoylglycerol <=> CMP + Dianteisopentadecanoylphosphatidylglycerophosphate  (cytosol)
   Genes: gnl_DSMZ_unitig_0_quiver_consensus_4118255_4117698

27. anteisopentadecanoyl-Phosphatidylglycerophosphate phosphohydrolase, EC 3.1.3.27
   H2O + Dianteisopentadecanoylphosphatidylglycerophosphate => Phosphate + H+ + Dianteisopentadecanoylphosphatidylglycerol  (cytosol)

28. isohexadecanoyl-CDPdiacylglycerol:sn-glycerol-3-phosphate 3-phosphatidyltransferase, EC 2.7.8.5
   Glycerol-3-phosphate + CDP-1,2-diisohexadecanoylglycerol <=> CMP + Diisohexadecanoylphosphatidylglycerophosphate  (cytosol)
   Genes: gnl_DSMZ_unitig_0_quiver_consensus_4118255_4117698

29. isohexadecanoyl-Phosphatidylglycerophosphate phosphohydrolase, EC 3.1.3.27
   H2O + Diisohexadecanoylphosphatidylglycerophosphate => Phosphate + H+ + Diisohexadecanoylphosphatidylglycerol  (cytosol)

30. PGP phosphatase, EC 3.1.3.27
   H2O + phosphatidylglycerolphosphate (1-oleoyl, 2-palmitoyl) => Phosphate + (2S)-2,3-dihydroxypropyl (2R)-2-(hexadecanoyloxy)-3-[(9Z)-octadec-9-enoyloxy]propyl phosphate  (cytosol)

31. phosphatidylglycerol phosphatase, EC 3.1.3.27
   H2O + phosphatidylglycerolphosphate (1,2-di-stearoyl) => Phosphate + phosphatidylglycerol (dioctadecanoyl, n-C18:0)  (cytosol)

32. phosphatidylglycerol phosphatase, EC 3.1.3.27
   H2O + 1,2-dipalmitoyl-phosphatidylglycerol-phosphate => Phosphate + (2R)-2,3-bis(hexadecanoyloxy)propyl (2S)-2,3-dihydroxypropyl phosphate  (cytosol)

33. phosphatidylglycerol phosphatase, EC 3.1.3.27
   H2O + Phosphatidylglycerophosphate (dihexadec-9-enoyl, n-C16:1) => Phosphate + phosphatidylglycerol (dihexadec-9-enoyl, n-C16:1)  (cytosol)

Subsystem: cardiolipin biosynthesis III